KBase model GCF_000091545.1: Galactose metabolism
Organism: Thermus thermophilus HB8
9 reactions and 6 genes.
The model file names no subsystems; reactions are grouped by the subsystem or pathway that their identifiers have in BiGG, VMH, KEGG or MetaCyc, so a group may be only a fragment of its pathway.

- ATP + D-Tagatose 6-phosphate <-> ADP + H+ + D-Tagatose 1,6-biphosphate in the cytosol. ATP:D-tagatose-6-phosphate 1-phosphotransferase (EC 2.7.1.11, 2.7.1.144, 2.7.1.56), encoded by pfkA.
- UDP-glucose <-> UDP-galactose in the cytosol. UDPglucose 4-epimerase (EC 5.1.3.2), encoded by TTH_RS03070.
- UDP-galactose <-> UDP-D-galacto-1,4-furanose in the cytosol. UDP-D-galactopyranose furanomutase (EC 5.4.99.9), encoded by glf.
- UTP + D-Galactose 1-phosphate <-> PPi + UDP-galactose in the cytosol. UTP:alpha-D-galactose-1-phosphate uridylyltransferase (EC 2.7.7.10), encoded by galT.
- H2O + Stachyose -> Galactose + Melitose in the cytosol. a-galactosidase (stachyose) (EC 3.2.1.22), encoded by TTH_RS10565.
- H2O + Melibiose <-> D-Glucose + Galactose in the cytosol. melibiose galactohydrolase (EC 3.2.1.22), encoded by TTH_RS10565.
- ATP + Galactose <-> ADP + H+ + D-Galactose 1-phosphate in the cytosol. ATP:D-galactose 1-phosphotransferase (EC 2.7.1.6), encoded by galK.
- H2O + Melitose -> Sucrose + Galactose in the cytosol. Raffinose galactohydrolase (EC 3.2.1.22), encoded by TTH_RS10565.
- H2O + Manninotriose -> Galactose + Melibiose in the cytosol. rxn03838 (EC 3.2.1.22), encoded by TTH_RS10565.

Genes: pfkA, TTH_RS03070, glf, TTH_RS10565, galT, galK